Path2Models BMID000000142288: Cysteine and methionine metabolism
Organism: Riemerella anatipestifer RA-CH-1
22 reactions and 19 genes.
The model assigns no subsystems; reactions are grouped by the KEGG pathway of their KEGG reaction, so a group may be only a fragment of its pathway. Arrows are two-way because the pipeline did not curate directions.

reaction | equation | compartment | EC | gene rule | PMID
MNXR1363_i: L-serine hydro-lyase (adding homocysteine; L-cystathionine-forming) | H2O + L-cystathionine dizwitterion ⇌ homocysteine zwitterion + L-serine | intracellular | 4.2.1.22 | B739_1544 | -
MNXR32404_i: O4-succinyl-L-homoserine:hydrogen sulfide S-(3-amino-3-carboxypropyl)transferase | O-succinyl-L-homoserinate(1-) + hydrogen sulfide ⇌ homocysteine zwitterion + succinate(2-) | intracellular | 2.5.1.-, 2.5.1.48, 4.2.99.9 | B739_0296 | -
MNXR3495_i: 5-Methyltetrahydrofolate:L-homocysteine S-methyltransferase | L-methionine zwitterion + (6S)-5,6,7,8-tetrahydrofolate ⇌ homocysteine zwitterion + 5-methyltetrahydrofolate(2-) | intracellular | 2.1.1.13, 2.1.1.14 | B739_0061 or B739_0063 or B739_1504 | -
MNXR7613_i: 5-Methyltetrahydropteroyltri-L-glutamate:L-homocysteine S-methyltransferase | homocysteine zwitterion + 5-methyltetrahydropteroyltri-L-glutamate(4-) ⇌ tetrahydropteroyltri-L-glutamate(4-) + L-methionine zwitterion | intracellular | 2.1.1.14 | B739_1504 or B739_0061 or B739_0063 | -
MNXR3487_i: ATP:L-methionine S-adenosyltransferase | H2O + ATP + L-methionine zwitterion ⇌ diphosphate(3-) + S-adenosyl-L-methionine + phosphate | intracellular | 2.5.1.6 | B739_0447 | -
MNXR2929_i: S-Adenosyl-L-methionine:L-homocysteine S-methyltransferase | H(+) + S-adenosyl-L-homocysteine + L-methionine zwitterion ⇌ homocysteine zwitterion + S-adenosyl-L-methionine | intracellular | 2.1.1.-, 2.1.1.10 | B739_0061 or B739_0063 or B739_1504 | -
MNXR949_i: Trimethylaminoacetate:L-homosysteine S-methyltransferase | homocysteine zwitterion + betaine ⇌ N,N-dimethylglycine zwitterion + L-methionine zwitterion | intracellular | 2.1.1.5 | B739_0061 or B739_0063 or B739_1504 | -
MNXR4808_i: acetyl-CoA:L-serine O-acetyltransferase | CoA + O-acetyl-L-serine zwitterion ⇌ acetyl-CoA(4-) + L-serine | intracellular | 2.3.1.30 | B739_0238 or B739_1018 | -
MNXR3046_i: Acetyl-CoA:L-homoserine O-acetyltransferase | CoA + O-acetyl-L-homoserine zwitterion ⇌ acetyl-CoA(4-) + L-homoserine zwitterion | intracellular | 2.3.1.31 | B739_0294 | -
MNXR3044_i: L-Homoserine:NAD+ oxidoreductase | H(+) + NADH(2-) + L-aspartate 4-semialdehyde ⇌ L-homoserine zwitterion + NAD(+) | intracellular | 1.1.1.3 | B739_0295 | -
MNXR3045_i: L-homoserine:NADP+ oxidoreductase | H(+) + L-aspartate 4-semialdehyde + NADPH ⇌ L-homoserine zwitterion + NADP(+) | intracellular | 1.1.1.3 | B739_0295 | -
MNXR832_i: L-Aspartate-4-semialdehyde:NADP+ oxidoreductase (phosphorylating) | H(+) + 4-phosphonato-L-aspartic acid(2-) + NADPH ⇌ L-aspartate 4-semialdehyde + NADP(+) + phosphate | intracellular | 1.2.1.11 | B739_0816 | -
MNXR4815_i: L-Serine hydro-lyase | 2-aminoacrylic acid + H2O ⇌ L-serine | intracellular | 4.3.1.17 | B739_0171 | -
MNXR861_i: ATP:L-aspartate 4-phosphotransferase | ATP + L-aspartate(1-) ⇌ 4-phosphonato-L-aspartic acid(2-) + ADP | intracellular | 2.7.2.4 | B739_0295 or B739_1317 | -
MNXR55735_i: Methylthioadenosine methylthioribohydrolase | adenine + 5-S-methyl-5-thio-alpha-D-ribofuranose ⇌ 5'-S-methyl-5'-thioadenosine + H2O | intracellular | 3.2.2.16, 3.2.2.9 | B739_0194 | -
MNXR579_i: S-Adenosyl-L-homocysteine homocysteinylribohydrolase | adenine + S-(5-deoxy-D-ribos-5-yl)-L-homocysteine zwitterion ⇌ S-adenosyl-L-homocysteine + H2O | intracellular | 3.2.2.9 | B739_0194 | -
MNXR30965_i: O3-acetyl-L-serine:hydrogen-sulfide 2-amino-2-carboxyethyltransferase | acetate + L-cysteine zwitterion ⇌ O-acetyl-L-serine zwitterion + hydrogen sulfide | intracellular | 2.5.1.47, 2.5.1.49, 2.5.1.65, 4.2.99.8 | B739_0237 | -
MNXR31786_i: L-cysteate:2-oxoglutarate aminotransferase | 2-oxoglutarate + L-cysteate(1-) ⇌ 3-sulfonatopyruvate(2-) + L-glutamate | intracellular | 2.6.1.1 | B739_0765 or B739_1197 or B739_2017 | -
MNXR54915_i: 3-sulfino-L-alanine:2-oxoglutarate aminotransferase | 2-oxoglutarate + 3-sulfino-L-alanine ⇌ 3-sulfinyl-pyruvate + L-glutamate | intracellular | 2.6.1.-, 2.6.1.1 | B739_0765 or B739_1197 or B739_2017 | -
MNXR30967_i: L-Cysteine:2-oxoglutarate aminotransferase | 2-oxoglutarate + L-cysteine zwitterion ⇌ 3-mercaptopyruvate + L-glutamate | intracellular | 2.6.1.1, 2.6.1.3 | B739_0765 or B739_1197 or B739_2017 | -
MNXR5885_i: 3-Mercaptopyruvate:cyanide sulfurtransferase | pyruvate + trioxidosulfanidosulfate(1-) ⇌ 3-mercaptopyruvate + HSO(3)(-) | intracellular | 2.8.1.2 | B739_0602 | -
MNXR1357_i: L-cysteine:2-oxoglutarate aminotransferase | 2-oxoglutarate + L-cysteine zwitterion ⇌ 3-mercaptopyruvate + glutamate(1-) | intracellular | 2.6.1.1 | B739_0765 or B739_1197 or B739_2017 | -

Genes: B739_1544, B739_0295, B739_1317, B739_0816, B739_0296, B739_0194, B739_0061, B739_0063, B739_1504, B739_0447, B739_0237, B739_0238, B739_1018, B739_0171, B739_0765, B739_1197, B739_2017, B739_0602, B739_0294